A KEGG organism pathway
Organism: Pseudomonas berkeleyensis MSPm1
The steps and any description are KEGG's general ones. This genome's genes are matched to them by orthology.
Only part of this genome's gene assignments is listed here.

Reactions
Sulfate => Adenylyl sulfate. ATP + Sulfate <=> Diphosphate + Adenylyl sulfate (R00529, EC 2.7.7.4). Catalysed by sulfate adenylyltransferase subunit 2: cysD (HS968_21250).

The pathway described above: Sulfur cycle - Pseudomonas berkeleyensis MSPm1
KEGG pathway pber01320
Class: Pathway map
